One subsystem of 675806.3 (emmamglass/ProbioticsAndWomensHealth), a genome-scale metabolic model of Vibrio mimicus MB451: 12 reactions and 17 genes.
The model file names no subsystems; reactions are grouped by the subsystem or pathway that their identifiers have in BiGG, VMH, KEGG or MetaCyc, so a group may be only a fragment of its pathway.
Identifiers like mvn:Mevan_0811 are KEGG genes, often of other species, which seem to stand in for this genome's matching genes.

1. carbon-monoxide,water:ferredoxin oxidoreductase, EC 1.2.7.4
   Reducedferredoxin + CO2 + 3 H+ ⇌ CO + Oxidizedferredoxin + H2O  (cytosol)
   Genes: mvn:Mevan_0811 or dca:Desca_0852

2. 5,10-methylenetetrahydromethanopterin:glycine hydroxymethyltransferase, EC 2.1.2.-, 2.1.2.1
   H4MPT + L-Serine ⇌ 5,10-Methylenetetrahydromethanopterin + H2O + Glycine  (cytosol)
   Genes: aji:C0Z10_10315 or vmi:AL543_05665 or vmi:AL543_13850

3. D-Arabino-Hex-3-Ulose-6-Phosphate Isomerase, EC 5.3.1.27
   D-arabino-6-Phospho-hex-3-ulose ⇌ D-fructose-6-phosphate  (cytosol)
   Genes: brx:BH708_07840

4. Phosphofructokinase, EC 2.7.1.11
   D-fructose-6-phosphate + ATP ⇌ D-fructose-1,6-bisphosphate + ADP + H+  (cytosol)
   Genes: vmi:AL543_08280 or spt:SPA3123

5. Fructose-1,6-Bisphosphatase, Putative / D-Fructose-1,6-Bisphosphate 1-Phosphohydrolase, Putative / Fbpase, Putative, EC 3.1.3.11
   H2O + D-fructose-1,6-bisphosphate ⇌ Phosphate + D-fructose-6-phosphate  (cytosol)
   Genes: vmi:AL543_07585 or vmi:AL543_08275

6. Fructose-Bisphosphate Aldolase, Putative, EC 4.1.2.13
   Glycerone-phosphate + Glyceraldehyde3-phosphate ⇌ D-fructose-1,6-bisphosphate  (cytosol)
   Genes: vmi:AL543_11635

7. rxn07849, EC 1.2.99.5
   Formylmethanofuran + H2O ⇌ Methanofuran + Formate  (cytosol)
   Genes: afg:AFULGI_00004370

8. Formate dehydrogenase (NADP+), EC 1.17.1.10, 1.2.1.43
   NADP + Formate → NADPH + CO2  (cytosol)
   Genes: dal:Dalk_2596

9. (2S)-Lactyl-2-Diphospho-5'-Guanosine:7,8-Didemethyl-8-Hydroxy-5-Deazariboflavin Lactylphosphotransferase, EC 2.7.8.28
   7,8-didemethyl-8-hydroxy-5-deazariboflavin + lactyl-(2)-diphospho-(5')-guanosine → 10-[(2S,3S,4R)-5-{[(1S)-1-carboxylatoethyl phosphonato]oxy}-2,3,4-trihydroxypentyl]-8-hydroxy- 2,4-dioxo-2H,3H,4H,10H-pyrimido[4,5-b]quinolin-3-ide + H+ + GMP  (cytosol)
   Genes: msj:MSSAC_0660

10. L-glutamate:coenzyme F420-0 ligase (GDP-forming), EC 6.3.2.31
   10-[(2S,3S,4R)-5-{[(1S)-1-carboxylatoethyl phosphonato]oxy}-2,3,4-trihydroxypentyl]-8-hydroxy- 2,4-dioxo-2H,3H,4H,10H-pyrimido[4,5-b]quinolin-3-ide + L-Glutamate + GTP → Coenzyme F420-1 + Phosphate + GDP + H+  (cytosol)
   Genes: actw:F7P10_11800

11. L-glutamate:coenzyme F420-1 ligase (GDP-forming), EC 6.3.2.34
   Coenzyme F420-1 + L-Glutamate + GTP → Phosphate + GDP + H+ + Coenzyme F420  (cytosol)
   Genes: actw:F7P10_11800

12. L-glutamate:coenzyme gamma-F420-2 (ADP-forming), EC 6.3.2.32
   Coenzyme F420 + ATP + L-Glutamate → 5-O-({[(2S)-1-{[(1S)-1-carboxylato-4-{[(1S)-1-carboxylato-4-{[(1S)-1,3-dicarboxylatopropyl]amino}-4-oxobutyl]amino}-4-oxobutyl]amino}-1-oxopropan-2-yl]oxy}phosphinato)-1-deoxy-1-(8-hydroxy-2,4-dioxo-2H-pyrimido[4,5-b]quinolin-3-id-10(4H)-yl)-D-ribitol + ADP + Phosphate + H+  (cytosol)
   Genes: mls:MSLAZ_0946 or mig:Metig_0022

Genes: mvn:Mevan_0811, dca:Desca_0852, vmi:AL543_08280, spt:SPA3123, vmi:AL543_07585, vmi:AL543_08275, mls:MSLAZ_0946, mig:Metig_0022, aji:C0Z10_10315, vmi:AL543_05665, vmi:AL543_13850, brx:BH708_07840, afg:AFULGI_00004370, actw:F7P10_11800, dal:Dalk_2596, vmi:AL543_11635, msj:MSSAC_0660

Subsystem: Methane metabolism